Xylene degradation - Erythrobacter sp. 3-20A1M
KEGG pathway eryz00622
Organism: Erythrobacter sp. 3-20A1M (Prokaryotes > Bacteria > Alphaproteobacteria > Erythrobacter)
The steps and any description are KEGG's general ones. This genome's genes are matched to them by orthology.
Only part of this genome's gene assignments is listed here.
Class: Metabolism > Xenobiotics biodegradation and metabolism

Reactions:
* 2-Hydroxy-2,4-pentadienoate => 4-Hydroxy-2-oxopentanoate. 2-Hydroxy-2,4-pentadienoate + H2O <=> 4-Hydroxy-2-oxopentanoate (R02601, EC 4.2.1.80). Catalysed by 2-keto-4-pentenoate hydratase: F7D01_10320.
* 2-Hydroxy-5-methyl-cis,cis-muconate <=> 2-Oxo-5-methyl-cis-muconate (R05389, EC 5.3.2.6). Catalysed by 4-oxalocrotonate tautomerase: F7D01_10500.
